Alanine, aspartate and glutamate metabolism in Komagataella pastoris (strain GS115 / ATCC 20864)
Subsystem of Path2Models BMID000000140620, a genome-scale metabolic model of Komagataella pastoris (strain GS115 / ATCC 20864). It holds 28 reactions and 26 genes.
The model assigns no subsystems; reactions are grouped by the KEGG pathway of their KEGG reaction, so a group may be only a fragment of its pathway. Arrows are two-way because the pipeline did not curate directions.

1. 5-phosphoribosylamine:diphosphate phospho-alpha-D-ribosyltransferase (glutamate-amidating) (MNXR55597_i), EC 2.4.2.14
   H2O + L-glutamine zwitterion + 5-phosphoribosyl diphosphate <=> diphosphate(3-) + 5-phosphonato-D-ribosylaminium(1-) + L-glutamate  (intracellular)
   Genes: PAS_chr1_1_0430

2. hydrogen-carbonate:L-glutamine amido-ligase (ADP-forming, carbamate-phosphorylating) (MNXR33037_i), EC 6.3.5.5
   H2O + 2 ATP + L-glutamine zwitterion + bicarbonate <=> 2 H(+) + carbamoyl phosphate(2-) + 2 ADP + L-glutamate + phosphate  (intracellular)
   Genes: PAS_chr2_2_0142 or PAS_chr3_0799 or PAS_chr4_0138

3. carbamoyl-phosphate:L-aspartate carbamoyltransferase (MNXR856_i), EC 2.1.3.2
   H(+) + N-carbamoyl-L-aspartate(2-) + phosphate <=> carbamoyl phosphate(2-) + L-aspartate(1-)  (intracellular)
   Genes: PAS_chr2_2_0142

4. IMP:L-aspartate ligase (GDP-forming) (MNXR54990_i), EC 6.3.4.4
   H(+) + IMP(2-) + L-aspartate(1-) + GTP <=> 2 H(+) + GDP(2-) + N(6)-(1,2-dicarboxylatoethyl)-AMP(4-) + phosphate  (intracellular)
   Genes: PAS_chr4_0613

5. N6-(1,2-dicarboxyethyl)AMP AMP-lyase (fumarate-forming) (MNXR514_i), EC 4.3.2.2
   AMP + fumarate(2-) <=> N(6)-(1,2-dicarboxylatoethyl)-AMP(4-)  (intracellular)
   Genes: PAS_chr2_2_0329

6. L-aspartate:L-glutamine amido-ligase (AMP-forming) (MNXR33036_i), EC 6.3.5.4
   H2O + ATP + L-glutamine zwitterion + L-aspartate(1-) <=> H(+) + diphosphate(3-) + AMP + L-asparagine zwitterion + L-glutamate  (intracellular)
   Genes: PAS_chr3_0675 or PAS_chr2_2_0481 or PAS_chr3_0591

7. L-Asparagine amidohydrolase (MNXR842_i), EC 3.5.1.1, 3.5.1.38, 3.5.5.4
   NH4(+) + L-aspartate(1-) <=> L-asparagine zwitterion + H2O  (intracellular)
   Genes: PAS_chr2_2_0481 or PAS_chr3_0591 or PAS_chr3_0675

8. L-aspartate:ammonia ligase (AMP-forming) (MNXR844_i), EC 6.3.1.1, 6.3.5.4
   H(+) + diphosphate(3-) + AMP + L-asparagine zwitterion <=> NH4(+) + ATP + L-aspartate(1-)  (intracellular)
   Genes: PAS_chr2_2_0481 or PAS_chr3_0591 or PAS_chr3_0675

9. L-Aspartate:2-oxoglutarate aminotransferase (MNXR32641_i), EC 2.6.1.1
   oxaloacetate + L-glutamate <=> 2-oxoglutarate + L-aspartate(1-)  (intracellular)
   Genes: PAS_chr1_1_0200 or PAS_chr4_0974 or PAS_chr3_0482

10. L-Alanine:2-oxoglutarate aminotransferase (MNXR32635_i), EC 2.6.1.2
   pyruvate + L-glutamate <=> 2-oxoglutarate + L-alanine zwitterion  (intracellular)
   Genes: PAS_chr3_0482 or PAS_chr4_0416 or PAS_chr1_1_0200 or PAS_chr4_0974

11. L-Glutamate:NADP+ oxidoreductase (transaminating) (MNXR31609_i), EC 1.4.1.13
   H(+) + 2-oxoglutarate + L-glutamine zwitterion + NADPH <=> NADP(+) + 2 L-glutamate  (intracellular)
   Genes: PAS_chr3_1024 or PAS_chr1_1_0107 or PAS_chr2_1_0311

12. L-glutamate:NAD+ oxidoreductase (transaminating) (MNXR31608_i), EC 1.4.1.14
   H(+) + NADH(2-) + 2-oxoglutarate + L-glutamine zwitterion <=> NAD(+) + 2 L-glutamate  (intracellular)
   Genes: PAS_chr3_1024 or PAS_chr1_1_0107 or PAS_chr2_1_0311

13. L-glutamate:NAD+ oxidoreductase (deaminating) (MNXR32818_i), EC 1.4.1.2, 1.4.1.3, 1.4.1.4
   H2O + NAD(+) + L-glutamate <=> H(+) + NADH(2-) + NH4(+) + 2-oxoglutarate  (intracellular)
   Genes: PAS_chr2_1_0311 or PAS_chr1_1_0107 or PAS_chr3_1024

14. L-Glutamate:NADP+ oxidoreductase (deaminating) (MNXR33333_i), EC 1.4.1.13, 1.4.1.2, 1.4.1.3, 1.4.1.4
   H2O + NADP(+) + L-glutamate <=> H(+) + NH4(+) + 2-oxoglutarate + NADPH  (intracellular)
   Genes: PAS_chr1_1_0107 or PAS_chr2_1_0311 or PAS_chr3_1024

15. 4-aminobutanoate:2-oxoglutarate aminotransferase (MNXR30569_i), EC 2.6.1.19
   4-oxobutanoate + L-glutamate <=> 4-aminobutanoate + 2-oxoglutarate  (intracellular)
   Genes: PAS_chr2_1_0107 or PAS_chr4_0677

16. L-glutamate 1-carboxy-lyase (4-aminobutanoate-forming) (MNXR31600_i), EC 4.1.1.15, 4.1.1.19
   H(+) + L-glutamate <=> CO(2) + 4-aminobutanoate  (intracellular)
   Genes: PAS_chr2_1_0343 or PAS_chr3_0965

17. 4-aminobutyrate transaminase (pyruvate dependent) (MNXR22781_i), EC 2.6.1.-, 2.6.1.96
   4-oxobutanoate + L-alanine zwitterion <=> 4-aminobutanoate + pyruvate  (intracellular)
   Genes: PAS_chr2_1_0107 or PAS_chr4_0677

18. L-Alanine:glyoxylate aminotransferase (MNXR574_i), EC 2.6.1.44
   pyruvate + glycine <=> L-alanine zwitterion + glyoxylate  (intracellular)
   Genes: PAS_chr4_0416 or PAS_chr3_0482

19. L-Alanine:NAD+ oxidoreductase (deaminating) (MNXR621_i), EC 1.4.1.1
   H2O + L-alanine zwitterion + NAD(+) <=> H(+) + NADH(2-) + NH4(+) + pyruvate  (intracellular)
   Genes: PAS_chr3_0482 or PAS_chr4_0416

20. (S)-1-pyrroline-5-carboxylate:NAD+ oxidoreductase (MNXR32068_i), EC 1.5.1.-, 1.5.1.12
   2 H2O + (S)-1-pyrroline-5-carboxylate + NAD(+) <=> H(+) + NADH(2-) + L-glutamate  (intracellular)
   Genes: PAS_chr2_2_0496

21. L-Glutamate:ammonia ligase (ADP-forming) (MNXR32767_i), EC 6.3.1.2
   H(+) + L-glutamine zwitterion + ADP + phosphate <=> NH4(+) + ATP + L-glutamate  (intracellular)
   Genes: PAS_chr4_0785

22. (S)-1-pyrroline-5-carboxylate:NADP+ oxidoreductase (MNXR32829_i), EC 1.5.1.12
   2 H2O + (S)-1-pyrroline-5-carboxylate + NADP(+) <=> H(+) + NADPH + L-glutamate  (intracellular)
   Genes: PAS_chr2_2_0496

23. L-glutamine:D-fructose-6-phosphate isomerase (deaminating) (MNXR37162_i), EC 2.6.1.16
   L-glutamine zwitterion + beta-D-fructofuranose 6-phosphate(2-) <=> 2-ammonio-2-deoxy-D-glucopyranose 6-phosphate(1-) + L-glutamate  (intracellular)
   Genes: PAS_chr2_1_0626

24. L-Glutamine amidohydrolase (MNXR32746_i), EC 1.4.1.13, 1.4.7.1, 3.5.1.2, 3.5.1.38, 4.3.3.6, 6.3.5.4, 6.3.5.5
   H2O + L-glutamine zwitterion <=> NH4(+) + L-glutamate  (intracellular)
   Genes: PAS_chr4_0785

25. D-Aspartate:oxygen oxidoreductase (deaminating) (MNXR1438_i), EC 1.4.3.1, 1.4.3.15
   H2O + dioxygen + D-aspartate(1-) <=> NH4(+) + hydrogen peroxide + oxaloacetate  (intracellular)
   Genes: PAS_chr3_0406

26. L-alanine:oxaloacetate aminotransferase (MNXR14595_i), EC 2.6.1.12
   pyruvate + L-aspartate(1-) <=> L-alanine zwitterion + oxaloacetate  (intracellular)
   Genes: PAS_chr3_0482 or PAS_chr4_0416

27. L-Citrulline:L-aspartate ligase (AMP-forming) (MNXR783_i), EC 6.3.4.5
   H(+) + diphosphate(3-) + AMP + (N(omega)-L-arginino)succinate(1-) <=> L-citrulline zwitterion + ATP + L-aspartate(1-)  (intracellular)
   Genes: PAS_chr3_0216

28. 2-(Nomega-L-arginino)succinate arginine-lyase (fumarate-forming) (MNXR782_i), EC 4.3.2.1
   L-argininium(1+) + fumarate(2-) <=> (N(omega)-L-arginino)succinate(1-)  (intracellular)
   Genes: PAS_chr1_1_0389

Genes: PAS_chr1_1_0430, PAS_chr2_2_0329, PAS_chr4_0613, PAS_chr2_2_0142, PAS_chr3_0799, PAS_chr4_0138, PAS_chr3_0675, PAS_chr2_2_0481, PAS_chr3_0591, PAS_chr1_1_0200, PAS_chr4_0974, PAS_chr3_0482, PAS_chr3_0406, PAS_chr3_0216, PAS_chr1_1_0389, PAS_chr4_0416, PAS_chr3_1024, PAS_chr1_1_0107, PAS_chr2_1_0311, PAS_chr2_1_0107, PAS_chr4_0677, PAS_chr2_1_0343, PAS_chr3_0965, PAS_chr4_0785, PAS_chr2_2_0496, PAS_chr2_1_0626